Path2Models BMID000000141620: Selenocompound metabolism
Organism: Streptococcus equi subsp. zooepidemicus
5 reactions and 4 genes.
The model assigns no subsystems; reactions are grouped by the KEGG pathway of their KEGG reaction, so a group may be only a fragment of its pathway. Arrows are two-way because the pipeline did not curate directions.

1. Hydrogen selenide:NADP+ oxidoreductase, EC 1.8.1.2, 1.8.1.9
   2 H(+) + 3 H2O + 3 NADP(+) + hydrogen selenide <=> 5 H(+) + selenous acid + 3 NADPH  (intracellular)
   Genes: SZO_03900 or SZO_08610
   KEGG R03596

2. Selenomethionine:tRNAMet ligase (AMP-forming), EC 6.1.1.10
   diphosphate(3-) + AMP + Sem-tRNA(Met) <=> L-selenomethionine + ATP + tRNA(Met)  (intracellular)
   Genes: SZO_14760
   KEGG R04773

3. L-selenocysteine selenide-lyase (L-alanine-forming), EC 4.4.1.16
   H(+) + L-alanine zwitterion + an oxidized electron acceptor + hydrogen selenide <=> AH2 + L-selenocysteine zwitterion  (intracellular)
   Genes: SZO_02710
   KEGG R03599

4. Se-methyl-L-selenocysteine methaneselenol-lyase (deaminating; pyruvate-forming), EC 4.4.1.16
   H2O + Se-methyl-L-selenocysteine zwitterion <=> NH4(+) + pyruvate + methylselenol  (intracellular)
   Genes: SZO_02710
   KEGG R09366

5. methaneselenol:NADP+ oxidoreductase, EC 1.8.1.9
   2 H2O + 2 NADP(+) + methylselenol <=> 2 H(+) + Methylselenic acid + 2 NADPH  (intracellular)
   Genes: SZO_03900 or SZO_08610
   KEGG R09372